One subsystem of Rectum.out.p_ctg.gfa.seq.fa.len.circular.fa.047 (ParkinsonLab/ChickenGIT_modeling), a genome-scale metabolic model of an organism or community that the file does not name: 4 reactions and 1 gene.

reaction | equation | compartment | EC | gene rule | PMID
3-aminopropanal:NAD+ oxidoreductase | 2 H+ + NADH + beta-Alanine <=> H2O + NAD + 3-Aminopropanal | cytosol | 1.2.1.3, 1.1.1.70 | Rectum_out_p_ctg_gfa_seq_fa_len_circular_1582658_1584088 | -
glutarate-semialdehyde:NAD+ oxidoreductase | H2O + NAD + 5-Oxopentanoate <=> 2 H+ + NADH + Glutarate | cytosol | 1.2.1.20 | Rectum_out_p_ctg_gfa_seq_fa_len_circular_1582658_1584088 | -
4-aminobutanal:NAD+ 1-oxidoreductase | H2O + NAD + 4-Aminobutanal => 2 H+ + NADH + GABA | cytosol | 1.2.1.3, 1.1.1.70 | Rectum_out_p_ctg_gfa_seq_fa_len_circular_1582658_1584088 | -
1-pyrroline dehydrogenase | 2 H2O + NAD + 1-Pyrroline => 2 H+ + NADH + GABA | cytosol | 1.2.1.19, 1.5.1.35 | Rectum_out_p_ctg_gfa_seq_fa_len_circular_1582658_1584088 | -

Subsystem: L-lysine degradation I